Path2Models BMID000000142477: Alanine, aspartate and glutamate metabolism
Organism: Sulfolobus islandicus (strain REY15A)
21 reactions and 21 genes.
The model assigns no subsystems; reactions are grouped by the KEGG pathway of their KEGG reaction, so a group may be only a fragment of its pathway. Arrows are two-way because the pipeline did not curate directions.

- H2O + L-glutamine zwitterion + 5-phosphoribosyl diphosphate <-> diphosphate(3-) + 5-phosphonato-D-ribosylaminium(1-) + L-glutamate in the intracellular. 5-phosphoribosylamine:diphosphate phospho-alpha-D-ribosyltransferase (glutamate-amidating) (EC 2.4.2.14), encoded by SIRE_RS06995 or purF. KEGG R01072.
- H2O + 2 ATP + L-glutamine zwitterion + bicarbonate <-> 2 H(+) + carbamoyl phosphate(2-) + 2 ADP + L-glutamate + phosphate in the intracellular. hydrogen-carbonate:L-glutamine amido-ligase (ADP-forming, carbamate-phosphorylating) (EC 6.3.5.5), encoded by carB or carA. KEGG R00575.
- H(+) + N-carbamoyl-L-aspartate(2-) + phosphate <-> carbamoyl phosphate(2-) + L-aspartate(1-) in the intracellular. carbamoyl-phosphate:L-aspartate carbamoyltransferase (EC 2.1.3.2), encoded by pyrB or pyrI. KEGG R01397.
- H(+) + IMP(2-) + L-aspartate(1-) + GTP <-> 2 H(+) + GDP(2-) + N(6)-(1,2-dicarboxylatoethyl)-AMP(4-) + phosphate in the intracellular. IMP:L-aspartate ligase (GDP-forming) (EC 6.3.4.4), encoded by SIRE_RS08915. KEGG R01135.
- AMP + fumarate(2-) <-> N(6)-(1,2-dicarboxylatoethyl)-AMP(4-) in the intracellular. N6-(1,2-dicarboxyethyl)AMP AMP-lyase (fumarate-forming) (EC 4.3.2.2), encoded by purB. KEGG R01083.
- H2O + dioxygen + L-aspartate(1-) <-> NH4(+) + hydrogen peroxide + oxaloacetate in the intracellular. L-Aspartic acid:oxygen oxidoreductase (deaminating) (EC 1.4.3.15, 1.4.3.16, 1.4.3.2), encoded by SIRE_RS05525. KEGG R00357.
- H2O + NAD(+) + L-glutamate <-> H(+) + NADH(2-) + NH4(+) + 2-oxoglutarate in the intracellular. L-glutamate:NAD+ oxidoreductase (deaminating) (EC 1.4.1.2, 1.4.1.3, 1.4.1.4), encoded by SIRE_RS03505 or SIRE_RS03795 or SIRE_RS06010. KEGG R00243.
- oxaloacetate + L-glutamate <-> 2-oxoglutarate + L-aspartate(1-) in the intracellular. L-Aspartate:2-oxoglutarate aminotransferase (EC 2.6.1.1), encoded by SIRE_RS06010. KEGG R00355.
- H2O + NADP(+) + L-glutamate <-> H(+) + NH4(+) + 2-oxoglutarate + NADPH in the intracellular. L-Glutamate:NADP+ oxidoreductase (deaminating) (EC 1.4.1.13, 1.4.1.2, 1.4.1.3, 1.4.1.4), encoded by SIRE_RS03505 or SIRE_RS03795 or SIRE_RS06010. KEGG R00248.
- 4-oxobutanoate + L-glutamate <-> 4-aminobutanoate + 2-oxoglutarate in the intracellular. 4-aminobutanoate:2-oxoglutarate aminotransferase (EC 2.6.1.19), encoded by SIRE_RS10335. KEGG R01648.
- 4-oxobutanoate + L-alanine zwitterion <-> 4-aminobutanoate + pyruvate in the intracellular. 4-aminobutyrate transaminase (pyruvate dependent) (EC 2.6.1.-, 2.6.1.96), encoded by SIRE_RS10335. KEGG R10178.
- pyruvate + L-glutamate <-> 2-oxoglutarate + L-alanine zwitterion in the intracellular. L-Alanine:2-oxoglutarate aminotransferase (EC 2.6.1.2), encoded by SIRE_RS06010. KEGG R00258.
- H(+) + NADH(2-) + 2-oxoglutarate + L-glutamine zwitterion <-> NAD(+) + 2 L-glutamate in the intracellular. L-glutamate:NAD+ oxidoreductase (transaminating) (EC 1.4.1.14), encoded by SIRE_RS03505 or SIRE_RS03795 or SIRE_RS06010. KEGG R00093.
- H(+) + L-glutamine zwitterion + ADP + phosphate <-> NH4(+) + ATP + L-glutamate in the intracellular. L-Glutamate:ammonia ligase (ADP-forming) (EC 6.3.1.2), encoded by SIRE_RS01160 or glnA or SIRE_RS13350. KEGG R00253.
- 2 H2O + (S)-1-pyrroline-5-carboxylate + NAD(+) <-> H(+) + NADH(2-) + L-glutamate in the intracellular. (S)-1-pyrroline-5-carboxylate:NAD+ oxidoreductase (EC 1.5.1.-, 1.5.1.12), encoded by SIRE_RS02040. KEGG R00707.
- 2 H2O + (S)-1-pyrroline-5-carboxylate + NADP(+) <-> H(+) + NADPH + L-glutamate in the intracellular. (S)-1-pyrroline-5-carboxylate:NADP+ oxidoreductase (EC 1.5.1.12), encoded by SIRE_RS02040. KEGG R00708.
- L-glutamine zwitterion + beta-D-fructofuranose 6-phosphate(2-) <-> 2-ammonio-2-deoxy-D-glucopyranose 6-phosphate(1-) + L-glutamate in the intracellular. L-glutamine:D-fructose-6-phosphate isomerase (deaminating) (EC 2.6.1.16), encoded by glmS or glmS or cobB. KEGG R00768.
- H2O + L-glutamine zwitterion <-> NH4(+) + L-glutamate in the intracellular. L-Glutamine amidohydrolase (EC 1.4.1.13, 1.4.7.1, 3.5.1.2, 3.5.1.38, 4.3.3.6, 6.3.5.4, 6.3.5.5), encoded by SIRE_RS01160 or glnA or SIRE_RS13350. KEGG R00256.
- H(+) + 2-oxoglutarate + L-glutamine zwitterion + NADPH <-> NADP(+) + 2 L-glutamate in the intracellular. L-Glutamate:NADP+ oxidoreductase (transaminating) (EC 1.4.1.13), encoded by SIRE_RS03505 or SIRE_RS03795 or SIRE_RS06010. KEGG R00114.
- H(+) + diphosphate(3-) + AMP + (N(omega)-L-arginino)succinate(1-) <-> L-citrulline zwitterion + ATP + L-aspartate(1-) in the intracellular. L-Citrulline:L-aspartate ligase (AMP-forming) (EC 6.3.4.5), encoded by SIRE_RS06970. KEGG R01954.
- L-argininium(1+) + fumarate(2-) <-> (N(omega)-L-arginino)succinate(1-) in the intracellular. 2-(Nomega-L-arginino)succinate arginine-lyase (fumarate-forming) (EC 4.3.2.1), encoded by argH. KEGG R01086.